One subsystem of 16bestgem Phaeodactylum tricornutum, a genome-scale metabolic model of Phaeodactylum tricornutum: 6 reactions and 43 genes.

reaction | equation | compartment | EC | gene rule | PMID
plastidic enolase | 2-phospho-D-glycerate <-> phosphoenolpyruvate + H2O | cytosol | - | (PHATRDRAFT_bd1874 and PHATRDRAFT_bd1572) or (PHATRDRAFT_56468) or (PHATRDRAFT_56468 and PHATRDRAFT_bd1874 and PHATRDRAFT_bd1572) or (PHATRDRAFT_42962) | -
pyruvate kinase 1 | H+ + phosphoenolpyruvate + ADP -> pyruvate + ATP | cytosol | - | (PHATRDRAFT_45997 and PHATRDRAFT_56445 and PHATRDRAFT_27502 and PHATRDRAFT_49098) or (PHATR_33214) or (PHATRDRAFT_56172) or (PHATRDRAFT_22404) or (PHATRDRAFT_49002 and PHATRDRAFT_56172) or (PHATRDRAFT_37459 and PHATRDRAFT_44799) or (PHATRDRAFT_49002) or (PHATRDRAFT_45997 and PHATRDRAFT_56445 and PHATRDRAFT_27502) or (PHATRDRAFT_49098) | -
phosphoglycerate mutase | 2-phospho-D-glycerate <-> 3-phospho-D-glycerate | cytosol | - | (PHATRDRAFT_51298) or (PHATRDRAFT_53929) or (PHATRDRAFT_47498) or (PHATR_43812) or (PHATRDRAFT_43253) or (PHATRDRAFT_47096) or (PHATRDRAFT_33839) or (PHATRDRAFT_41063) or (PHATRDRAFT_bd1373) or (PHATRDRAFT_43253 and PHATRDRAFT_35164) or (PHATRDRAFT_42857) | -
ATP:3-phospho-D-glycerate 1-phosphotransferase | 3-phospho-D-glycerate + ATP <-> 3-phospho-D-glyceroyl phosphate + ADP | cytosol | - | (PHATRDRAFT_48983) or (PHATRDRAFT_29157) or (PHATRDRAFT_16599) or (PHATRDRAFT_14138) or (PHATRDRAFT_37372) or (PHATRDRAFT_51125) or (PHATRDRAFT_37201) or (PHATRDRAFT_11319) | -
D-Glyceraldehyde-3-phosphate:NAD+ oxidoreductase(phosphorylating) | D-glyceraldehyde 3-phosphate + phosphate + NAD+ <-> H+ + 3-phospho-D-glyceroyl phosphate + NADH | cytosol | - | (PHATRDRAFT_22122) or (PHATRDRAFT_51129 and PHATRDRAFT_51128) or (PHATRDRAFT_25308) or (PHATRDRAFT_51558) or (PHATRDRAFT_23598) or (PHATRDRAFT_32747) or (PHATRDRAFT_50738 and PHATRDRAFT_18228) or (PHATRDRAFT_25308 and PHATRDRAFT_32747) or (PHATRDRAFT_54738) | -
triosephosphate isomerase | D-glyceraldehyde 3-phosphate <-> glycerone phosphate | cytosol | - | (PHATRDRAFT_54738) or (PHATRDRAFT_25308) or (PHATRDRAFT_50738 and PHATRDRAFT_18228) or (PHATRDRAFT_48983) | -

Subsystem: glycerol degradation to butanol